De Novo Triacylglycerol Biosynthesis TG(18:1(9Z)/16:0/20:5(5Z,8Z,11Z,14Z,17Z)) (PW152647)

Organism: Bos taurus
Category: Metabolic
Propagated by homology from PW016941

Summary
A triglyceride (TG, triacylglycerol, TAG, or triacylglyceride) is an ester derived from glycerol and three fatty acids. Triglycerides are the main constituents of body fat in humans and other animals, as well as vegetable fat. They are also present in the blood to enable the bidirectional transference of adipose fat and blood glucose from the liver, and are a major component of human skin oils. (Wikipedia) De novo biosynthesis of triglycerides is also known as the phosphatidic acid pathway, and it is mainly associated with the liver and adipose tissue. All membrane-localized enzymes are coloured dark green in the image. First, dihydroxyacetone phosphate (or glycerone phosphate) from glycolysis is used by the cytosolic enzyme glycerol-3-phosphate dehydrogenase [NAD(+)] to synthesize sn-glycerol 3-phosphate. Second, the mitochondrial outer membrane enzyme glycerol-3-phosphate acyltransferase esterifies an acyl-group to the sn-1 position of sn-glycerol 3-phosphate to form 1-acyl-sn-glycerol 3-phosphate (lysophosphatidic acid or LPA). The next three steps are localized to the endoplasmic reticulum membrane. The enzyme 1-acyl-sn-glycerol-3-phosphate acyltransferase converts LPA into phosphatidic acid (1,2-diacyl-sn-glycerol 3-phosphate) by esterifying an acyl-group to the sn-2 position of the glycerol backbone. Next, magnesium-dependent phosphatidate phosphatase catalyzes the conversion of phosphatidic acid into diacylglycerol. Last, the enzyme diacylglycerol O-acyltransferase synthesizes triacylglycerol from diacylglycerol and a fatty acyl-CoA.

Proteins
Glycerol-3-phosphate dehydrogenase [NAD(+)], cytoplasmic (GPD1, Q5EA88)

Metabolites
Coenzyme A; DG(18:1(9Z)/16:0/0:0); Dihydroxyacetone phosphate; Eicosapentaenoyl-CoA; Glycerol 3-phosphate; Hydrogen Ion; LysoPA(18:1(9Z)/0:0); NAD; NADH; Oleoyl-CoA; PA(18:1(9Z)/16:0); Phosphate; TG(18:1(9Z)/16:0/20:5(5Z,8Z,11Z,14Z,17Z))[iso6]; Water

Reactions among these elements
1. PA(18:1(9Z)/16:0) + Water => DG(18:1(9Z)/16:0/0:0) + Phosphate; catalyst: Phosphatidate phosphatase
2. DG(18:1(9Z)/16:0/0:0) + Eicosapentaenoyl-CoA => TG(18:1(9Z)/16:0/20:5(5Z,8Z,11Z,14Z,17Z))[iso6] + Coenzyme A; catalyst: Diacylglycerol O-acyltransferase
3. Dihydroxyacetone phosphate + NADH => Glycerol 3-phosphate + NAD; catalyst: Glycerol-3-phosphate dehydrogenase [NAD(+)], cytoplasmic (GPD1)
4. Oleoyl-CoA + Glycerol 3-phosphate => Coenzyme A + LysoPA(18:1(9Z)/0:0); catalyst: Glycerol-3-phosphate acyltransferase (GNPAT), glycerol-3-phosphate acyltransferase